Organism: Escherichia coli DORA_B_14
Category: Metabolic
Propagated by homology from PW000887

Description:
The synthesis of amino sugars and nucleotide sugars starts with the phosphorylation of N-Acetylmuramic acid (MurNac) through its transport from the periplasmic space to the cytoplasm. Once in the cytoplasm, MurNac and water undergo a reversible reaction through a N-acetylmuramic acid 6-phosphate etherase, producing a D-lactic acid and N-Acetyl-D-Glucosamine 6-phosphate. This latter compound can also be introduced into the cytoplasm through a phosphorylating PTS permase in the inner membrane that allows for the transport of N-Acetyl-D-glucosamine from the periplasmic space. N-Acetyl-D-Glucosamine 6-phosphate can also be obtained from chitin dependent reactions. Chitin is hydrated through a bifunctional chitinase to produce chitobiose. This in turn gets hydrated by a beta-hexosaminidase to produce N-acetyl-D-glucosamine. The latter undergoes an atp dependent phosphorylation leading to the production of N-Acetyl-D-Glucosamine 6-phosphate. N-Acetyl-D-Glucosamine 6-phosphate is then be deacetylated in order to produce Glucosamine 6-phosphate through a N-acetylglucosamine-6-phosphate deacetylase. This compound can either be isomerized or deaminated into Beta-D-fructofuranose 6-phosphate through a glucosamine-fructose-6-phosphate aminotransferase and a glucosamine-6-phosphate deaminase respectively. Glucosamine 6-phosphate undergoes a reversible reaction to glucosamine 1 phosphate through a phosphoglucosamine mutase. This compound is then acetylated through a bifunctional protein glmU to produce a N-Acetyl glucosamine 1-phosphate. N-Acetyl glucosamine 1-phosphate enters the nucleotide sugar synthesis by reacting with UTP and hydrogen ion through a bifunctional protein glmU releasing pyrophosphate and a Uridine diphosphate-N-acetylglucosamine.This compound can either be isomerized into a UDP-N-acetyl-D-mannosamine or undergo a reaction with phosphoenolpyruvic acid through UDP-N-acetylglucosamine 1-carboxyvinyltransferase releasing a phosphate and a UDP-N-Acetyl-alpha-D-glucosamine-enolpyruvate. UDP-N-acetyl-D-mannosamine undergoes a NAD dependent dehydrogenation through a UDP-N-acetyl-D-mannosamine dehydrogenase, releasing NADH, a hydrogen ion and a UDP-N-Acetyl-alpha-D-mannosaminuronate, This compound is then used in the production of enterobacterial common antigens. UDP-N-Acetyl-alpha-D-glucosamine-enolpyruvate is reduced through a NADPH dependent UDP-N-acetylenolpyruvoylglucosamine reductase, releasing a NADP and a UDP-N-acetyl-alpha-D-muramate. This compound is involved in the D-glutamine and D-glutamate metabolism.

Pathway: Amino Sugar and Nucleotide Sugar Metabolism II (PW463426)